Glyoxylate and dicarboxylate metabolism in Listeria monocytogenes J0161
Subsystem of Listeria_monocytogenes_J0161_FSL_R2_499 (opencobra/cobratoolbox), a genome-scale metabolic model of Listeria monocytogenes J0161. It holds 9 reactions and 4 genes.

1. Formate Dehydrogenase (FDH), EC 1.2.1.2
   Formate + NAD+ → CO2 + NADH  (cytosol)
   Genes: 393130.11.peg.2651 or 393130.11.peg.2649

2. Glycolaldehyde Dehydrogenase (GCALDD), EC 1.2.1.21
   glycolaldehyde + H2O + NAD+ → glycolate + 2 H+ + NADH  (cytosol)

3. Glycolate dehydrogenase (NAD) (GLYCLTDxr)
   glycolate + NAD+ ⇌ glyoxylate + H+ + NADH  (cytosol)

4. glyoxalate carboligase (GLXCL), EC 4.1.1.47
   2 glyoxylate + H+ → 2-Hydroxy-3-oxopropanoate + CO2  (cytosol)

5. tartronate semialdehyde reductase (TRSARr), EC 1.1.1, 1.1.1.60
   2-Hydroxy-3-oxopropanoate + H+ + NADH ⇌ D-glycerate + NAD+  (cytosol)
   Genes: 393130.11.peg.1058

6. tartronate semialdehyde reductase, NADP (TRSARry)
   2-Hydroxy-3-oxopropanoate + H+ + NADPH → D-glycerate + NADP+  (cytosol)
   Genes: 393130.11.peg.1058

7. Glycolate dehydrogenase (NAD) (GLYCLTDx), EC 1.1.1.26, 1.1.1.29, 1.1.1.79
   glyoxylate + H+ + NADH → glycolate + NAD+  (cytosol)
   Genes: 393130.11.peg.90 and 393130.11.peg.90

8. Glycolate Dehydrogenase (NADP) (GLYCLTDy), EC 1.1.1.79
   glyoxylate + H+ + NADPH → glycolate + NADP+  (cytosol)
   Genes: 393130.11.peg.90 and 393130.11.peg.90

9. lacaldehyde reductase (S-propane-1,2-diol forming) (LCARS), EC 1.1.1.77
   H+ + (S)-lactaldehyde + NADH ⇌ (S)-propane-1,2-diol + NAD+  (cytosol)